A KEGG organism pathway
Organism: Francisella tularensis subsp. novicida F6168 (Prokaryotes > Bacteria > other Gammaproteobacteria > Francisella)
Genes are placed on KEGG's reference pathway by orthology. The organism may not use every step.

Reaction sequence 1 (genes listed for only part of it):
1) L-Glutamate => 4-Aminobutanoate. L-Glutamate <=> 4-Aminobutanoate + CO2 (R00261, EC 4.1.1.15). Catalysed by glutamate decarboxylase: AS84_787.
2) 4-Aminobutanoate <=> Succinate semialdehyde. Reaction R01648 or R10178. No gene is listed for this step.
3) Succinate semialdehyde => Succinate. Succinate semialdehyde + NAD+ + H2O <=> Succinate + NADH + H+ (R00713, EC 1.2.1.16). Catalysed by succinate-semialdehyde dehydrogenase / glutarate-semialdehyde dehydrogenase: gabD (AS84_587). Alternatively: Succinate semialdehyde + NADP+ + H2O <=> Succinate + NADPH + H+ (R00714, EC 1.2.1.16, 1.2.1.79). Catalysed by succinate-semialdehyde dehydrogenase / glutarate-semialdehyde dehydrogenase: gabD.

Further reactions:
  L-Glutamate <=> Ammonia + 2-Oxoglutarate. L-Glutamate + NADP+ + H2O <=> 2-Oxoglutarate + Ammonia + NADPH + H+ (R00248, EC 1.4.1.4). Catalysed by glutamate dehydrogenase (NADP+): gdh (AS84_967).
  L-Glutamate => L-Glutamine. ATP + L-Glutamate + Ammonia <=> ADP + Orthophosphate + L-Glutamine (R00253, EC 6.3.1.2). Catalysed by glutamine synthetase: gln1 (AS84_541).
  L-Glutamine => Ammonia + L-Glutamate. L-Glutamine + H2O <=> L-Glutamate + Ammonia (R00256, EC 3.5.1.2, 6.3.5.5). Catalysed by glutaminase: glsA (AS84_542); carbamoyl-phosphate synthase large subunit: carB (AS84_677); carbamoyl-phosphate synthase small subunit: carA (AS84_676).
  L-Glutamine => Carbamoyl phosphate. 2 ATP + L-Glutamine + HCO3- + H2O <=> 2 ADP + Orthophosphate + L-Glutamate + Carbamoyl phosphate (R00575, EC 6.3.5.5). Catalysed by carbamoyl-phosphate synthase large subunit: carB; carbamoyl-phosphate synthase small subunit: carA.
  2-Oxoglutaramate => 2-Oxoglutarate. 2-Oxoglutaramate + H2O <=> 2-Oxoglutarate + Ammonia (R00269, EC 3.5.1.3). Catalysed by omega-amidase: AS84_1126.
  L-Glutamine => D-Glucosamine 6-phosphate. L-Glutamine + D-Fructose 6-phosphate <=> L-Glutamate + D-Glucosamine 6-phosphate (R00768, EC 2.6.1.16). Catalysed by glutamine---fructose-6-phosphate transaminase (isomerizing): AS84_1442, glmS (AS84_201).
  L-Glutamine => 5-Phosphoribosylamine. 5-Phosphoribosylamine + Diphosphate + L-Glutamate <=> L-Glutamine + 5-Phospho-alpha-D-ribose 1-diphosphate + H2O (R01072, EC 2.4.2.14). Catalysed by amidophosphoribosyltransferase: purF (AS84_788).
  (S)-1-Pyrroline-5-carboxylate <=> L-Glutamate. (S)-1-Pyrroline-5-carboxylate + NAD+ + 2 H2O <=> L-Glutamate + NADH + H+ (R00707, EC 1.2.1.88). Catalysed by RHH-type transcriptional regulator, proline utilization regulon repressor / proline dehydrogenase / delta 1-pyrroline-5-carboxylate dehydrogenase: AS84_1382.
  (S)-1-Pyrroline-5-carboxylate <=> L-Glutamate. (S)-1-Pyrroline-5-carboxylate + NADP+ + 2 H2O <=> L-Glutamate + NADPH + H+ (R00708, EC 1.2.1.88). Catalysed by RHH-type transcriptional regulator, proline utilization regulon repressor / proline dehydrogenase / delta 1-pyrroline-5-carboxylate dehydrogenase: AS84_1382.
  2-Oxosuccinamate => Oxaloacetate. 2-Oxosuccinamate + H2O <=> Oxaloacetate + Ammonia (R00348, EC 3.5.1.3). Catalysed by omega-amidase: AS84_1126.
  L-Aspartate <=> Oxaloacetate. L-Aspartate + 2-Oxoglutarate <=> Oxaloacetate + L-Glutamate (R00355, EC 2.6.1.1). Catalysed by aspartate aminotransferase: AS84_762, AS84_1367, AS84_290.
  L-Aspartate => Oxaloacetate. L-Aspartate + H2O + Oxygen <=> Oxaloacetate + Ammonia + Hydrogen peroxide (R00357, EC 1.4.3.16). Catalysed by L-aspartate oxidase: nadB (AS84_1848).
  L-Aspartate => L-Alanine. L-Aspartate <=> L-Alanine + CO2 (R00397, EC 4.1.1.12). Catalysed by aspartate 4-decarboxylase: aspD (AS84_347).
  L-Asparagine => L-Aspartate. L-Asparagine + H2O <=> L-Aspartate + Ammonia (R00485, EC 3.5.1.1). Catalysed by L-asparaginase: ansA (AS84_1433), ansA (AS84_123); L-asparaginase / beta-aspartyl-peptidase: AS84_90, AS84_1309.
  L-Aspartate <=> L-Asparagine. ATP + L-Aspartate + L-Glutamine + H2O <=> AMP + Diphosphate + L-Asparagine + L-Glutamate (R00578, EC 6.3.5.4). Catalysed by asparagine synthase (glutamine-hydrolysing): AS84_1593.
  L-Aspartate => N6-(1,2-Dicarboxyethyl)-AMP. GTP + IMP + L-Aspartate <=> GDP + Orthophosphate + N6-(1,2-Dicarboxyethyl)-AMP (R01135, EC 6.3.4.4). Catalysed by adenylosuccinate synthase: purA (AS84_535).
  N6-(1,2-Dicarboxyethyl)-AMP => Fumarate. N6-(1,2-Dicarboxyethyl)-AMP <=> Fumarate + AMP (R01083, EC 4.3.2.2). Catalysed by adenylosuccinate lyase: purB (AS84_796).
  L-Aspartate => N-Carbamoyl-L-aspartate. Carbamoyl phosphate + L-Aspartate <=> Orthophosphate + N-Carbamoyl-L-aspartate (R01397, EC 2.1.3.2). Catalysed by aspartate carbamoyltransferase catalytic subunit: pyrB (AS84_678).

Name of this pathway: Alanine, aspartate and glutamate metabolism - Francisella tularensis subsp. novicida F6168
KEGG pathway ftd00250
Class: Metabolism > Amino acid metabolism
